One subsystem of AGORA2 Lactobacillus jensenii 27 2 CHN, a genome-scale metabolic model of Lactobacillus jensenii 27 2 CHN, version 2.01: 16 reactions and 29 genes.
Reactions are grouped by the subsystem they have in other AGORA2 strains.

reaction | equation | compartment | EC | gene rule | PMID
ATP:D-allose 6-phosphotransferase | D-Allose + ATP <-> ADP + D-Allose 6-phosphate + H+ | cytoplasm | - | WP_006586291.1 | -
ATP:erythritol 4-phosphotransferase | ATP + Erythritol <-> ADP + D-Erythritol 4-phosphate | cytoplasm | - | HMPREF0525_RS06270 or WP_006585989.1 | -
Fucokinase | ATP + L-fucose -> ADP + L-Fucose 1-phosphate + H+ | cytoplasm | 2.7.1.52 | HMPREF0525_RS07480 or WP_006586241.1 | -
Mannose-6-Phosphate Isomerase | D-Mannose 6-phosphate <-> D-Fructose 6-phosphate | cytoplasm | 5.3.1.8 | HMPREF0525_RS01605 or WP_006586496.1 | -
ADP:D-fructose-6-phosphate 1-phosphotransferase | ADP + D-Fructose 6-phosphate <-> AMP + D-Fructose 1,6-bisphosphate + H+ | cytoplasm | - | WP_006587086.1 or HMPREF0525_RS05070 or WP_006586132.1 or WP_006587278.1 or HMPREF0525_RS02520 or HMPREF0525_RS06950 | -
ITP:D-fructose-6-phosphate 1-phosphotransferase | D-Fructose 6-phosphate + ITP(3-) <-> D-Fructose 1,6-bisphosphate + H+ + IDP(3-) | cytoplasm | - | HMPREF0525_RS06470 or HMPREF0525_RS06465 | -
D-Fructose-6-phosphate D-erythrose-4-phosphate-lyase | D-Fructose 6-phosphate + phosphate -> Acetyl phosphate + D-Erythrose 4-phosphate + H2O | cytoplasm | 4.1.2.22 | HMPREF0525_RS05050 | -
UTP:D-Fructose-6-Phosphate 1-Phosphotransferase | D-Fructose 6-phosphate + UTP -> D-Fructose 1,6-bisphosphate + H+ + UDP | cytoplasm | - | HMPREF0525_RS06465 or HMPREF0525_RS06470 | -
Alpha-galactosidase (EC 3.2.1.22) | H2O + mannotriose (beta-1,4) <-> D-Galactose + Melibiose | cytoplasm | 3.2.1.22 | WP_006586394.1 or WP_006586880.1 or HMPREF0525_RS03720 or HMPREF0525_RS05665 | -
Rhamnulose-1-phosphate aldolase | L-Rhamnulose 1-phosphate <-> Dihydroxyacetone phosphate + (S)-lactaldehyde | cytoplasm | 4.1.2.19 | HMPREF0525_RS05050 | -
D-Fructose 1-Phosphate D-Glyceraldehyde-3-Phosphate-Lyase | D-Fructose 1-phosphate <-> Dihydroxyacetone phosphate + D-Glyceraldehyde | cytoplasm | 4.1.2.13 | HMPREF0525_RS05510 | -
Triokinase | ATP + D-Glyceraldehyde -> ADP + Glyceraldehyde 3-phosphate + H+ | cytoplasm | 2.7.1.28 | WP_006587303.1 or HMPREF0525_RS02680 | -
xylose isomerase | D-glucose <-> D-Fructose | cytoplasm | 5.3.1.5 | HMPREF0525_RS01670 or WP_006587171.1 | -
Hexokinase (D-Fructose:ATP) | ATP + D-Fructose -> ADP + D-Fructose 6-phosphate + H+ | cytoplasm | 2.7.1.1, 2.7.1.4 | WP_006586199.1 or HMPREF0525_RS07270 | -
Ketohexokinase | ATP + D-Fructose -> ADP + D-Fructose 1-phosphate + H+ | cytoplasm | 2.7.1.3 | WP_006586268.1 or HMPREF0525_RS07620 | -
UTP:D-Tagatose 6-phosphate 1-phosphotransferase | D-Tagatose 6-phosphate + UTP <-> H+ + D-Tagatose 1,6-biphosphate + UDP | cytoplasm | - | HMPREF0525_RS06465 or HMPREF0525_RS06470 | -

Subsystem: Fructose and mannose metabolism